# Metabolic pathways - Pseudonocardia autotrophica (part 9 of 9)
KEGG pathway paut01100
Organism: Pseudonocardia autotrophica (Prokaryotes > Bacteria > Actinomycetota > Pseudonocardia)
Projected from a reference pathway through KEGG orthologs, so not all of it need apply to this organism.

Further reactions
* Pyridoxal <=> Pyridoxamine. Pyridoxamine + H2O + Oxygen <=> Pyridoxal + Ammonia + Hydrogen peroxide (R01710, EC 1.4.3.5). Catalysed by pyridoxamine 5'-phosphate oxidase: pdxH.
* Pyridoxal <=> Pyridoxine. Pyridoxine + Oxygen <=> Pyridoxal + Hydrogen peroxide (R01711, EC 1.4.3.5). Catalysed by pyridoxamine 5'-phosphate oxidase: pdxH.
* O-Acetyl-L-homoserine <=> L-Homoserine. Acetyl-CoA + L-Homoserine <=> CoA + O-Acetyl-L-homoserine (R01776, EC 2.3.1.31). Catalysed by homoserine O-acetyltransferase/O-succinyltransferase: metX, Pdca_28360, Pdca_47150.
* O-Acetyl-L-homoserine <=> L-Homocysteine. O-Acetyl-L-homoserine + Thiosulfate + Thioredoxin + H+ <=> L-Homocysteine + Sulfite + Thioredoxin disulfide + Acetate (R02026). Catalysed by cystathionine gamma-synthase: metB; O-acetylhomoserine (thiol)-lyase: metY, Pdca_42260.
* Imidazole-4-acetaldehyde <=> Imidazole-4-acetate. Imidazole-4-acetaldehyde + NAD+ + H2O <=> Imidazole-4-acetate + NADH + H+ (R04065, EC 1.2.1.3). Catalysed by aldehyde dehydrogenase (NAD+): Pdca_05910, Pdca_20790, Pdca_29420, Pdca_37900, Pdca_38390, Pdca_39800, Pdca_47800, Pdca_50910, Pdca_50970, Pdca_52740.
* Mannitol <=> D-Mannitol 1-phosphate. D-Mannitol 1-phosphate + H2O <=> Mannitol + Orthophosphate (R02167, EC 3.1.3.22). Catalysed by mannitol-1-/sugar-/sorbitol-6-phosphatase: Pdca_18370.
* Nicotinamide-beta-riboside <=> Nicotinamide. Nicotinamide-beta-riboside + Orthophosphate <=> Nicotinamide + alpha-D-Ribose 1-phosphate (R02294, EC 2.4.2.1). Catalysed by purine-nucleoside phosphorylase: punA.
* Nicotinamide-beta-riboside <=> Nicotinamide D-ribonucleotide. Nicotinamide D-ribonucleotide + H2O <=> Nicotinamide-beta-riboside + Orthophosphate (R02323, EC 3.1.3.5). Catalysed by 5'-nucleotidase: Pdca_14320; 5'-nucleotidase: nagD; 5'/3'-nucleotidase: surE.
* Nicotinamide D-ribonucleotide <=> NAD+. NAD+ + H2O <=> AMP + Nicotinamide D-ribonucleotide (R00103, EC 3.6.1.22). Catalysed by NAD+ diphosphatase: nudC.
* Nicotinamide D-ribonucleotide <=> NAD+. ATP + Nicotinamide D-ribonucleotide <=> Diphosphate + NAD+ (R00137, EC 2.7.7.18). Catalysed by nicotinate-nucleotide adenylyltransferase: nadD.
* Nicotinamide D-ribonucleotide <=> Nicotinamide. Nicotinamide D-ribonucleotide + Diphosphate <=> Nicotinamide + 5-Phospho-alpha-D-ribose 1-diphosphate (R01271, EC 2.4.2.12). Catalysed by nicotinamide phosphoribosyltransferase: pbeF_1 (Pdca_09570), pbeF_2 (Pdca_20140), pbeF_3 (Pdca_20850).
* Nicotinamide D-ribonucleotide <=> Nicotinate D-ribonucleotide. Nicotinamide D-ribonucleotide + H2O <=> Nicotinate D-ribonucleotide + Ammonia (R02322, EC 3.5.1.42). Catalysed by nicotinamide-nucleotide amidase: Pdca_09550.
* Propane-1,2-diol <=> Propanal. Propane-1,2-diol <=> Propanal + H2O (R02376, EC 4.2.1.28). Catalysed by propanediol dehydratase large subunit: Pdca_59340; propanediol dehydratase medium subunit: Pdca_59350; propanediol dehydratase small subunit: Pdca_59330.
* 2-Dehydro-3-deoxy-L-rhamnonate <=> 2,4-Diketo-3-deoxy-L-fuconate. 2-Dehydro-3-deoxy-L-rhamnonate + NAD+ <=> 2,4-Diketo-3-deoxy-L-fuconate + NADH + H+ (R11339, EC 1.1.1.401). Catalysed by 2-dehydro-3-deoxy-L-rhamnonate dehydrogenase (NAD+): fabG_8 (Pdca_38240).
* Deoxycytidine <=> Deoxyuridine. Deoxycytidine + H2O <=> Deoxyuridine + Ammonia (R02485, EC 3.5.4.5). Catalysed by cytidine deaminase: Pdca_57130.
* Deoxyuridine <=> dUMP. dUMP + H2O <=> Deoxyuridine + Orthophosphate (R02102, EC 3.1.3.5). Catalysed by 5'-nucleotidase: Pdca_14320; 5'-nucleotidase: nagD; 5'/3'-nucleotidase: surE.
* Deoxyuridine <=> Uracil. Deoxyuridine + Orthophosphate <=> Uracil + 2-Deoxy-D-ribose 1-phosphate (R02484, EC 2.4.2.4, 2.4.2.1). Catalysed by thymidine phosphorylase: deoA; purine-nucleoside phosphorylase: punA.
* beta-D-Fructose 6-phosphate <=> alpha-D-Glucose 6-phosphate. alpha-D-Glucose 6-phosphate <=> beta-D-Fructose 6-phosphate (R02740, EC 5.3.1.9). Catalysed by glucose-6-phosphate isomerase: pgi_1, pgi_2.
* 2-Deoxy-D-ribose 5-phosphate <=> D-Glyceraldehyde 3-phosphate. 2-Deoxy-D-ribose 5-phosphate <=> D-Glyceraldehyde 3-phosphate + Acetaldehyde (R01066, EC 4.1.2.4). Catalysed by deoxyribose-phosphate aldolase: deoC (Pdca_00410).
* 2-Deoxy-D-ribose 5-phosphate <=> Deoxyribose. 2-Deoxy-D-ribose 5-phosphate + ADP <=> Deoxyribose + ATP (R02750, EC 2.7.1.15). Catalysed by ribokinase: Pdca_13640, rbsK_1, rbsK_2.
* 3-Oxoacyl-[acyl-carrier protein] <=> (3R)-3-Hydroxyacyl-[acyl-carrier protein]. (3R)-3-Hydroxyacyl-[acyl-carrier protein] + NADP+ <=> 3-Oxoacyl-[acyl-carrier protein] + NADPH + H+ (R02767, EC 1.1.1.100). Catalysed by 3-oxoacyl-[acyl-carrier protein] reductase: Pdca_03710, Pdca_07740, Pdca_08170, fabG_2, fabG_4, fabG_5, fabG_6, Pdca_26420, Pdca_32750, Pdca_35380, Pdca_37160, Pdca_39730, Pdca_47730, Pdca_49040, Pdca_53840, fabG_12.
* UDP-N-acetylmuramoyl-L-alanine <=> UDP-N-acetylmuramoyl-L-alanyl-D-glutamate. ATP + UDP-N-acetylmuramoyl-L-alanine + D-Glutamate <=> ADP + Orthophosphate + UDP-N-acetylmuramoyl-L-alanyl-D-glutamate (R02783, EC 6.3.2.9). Catalysed by UDP-N-acetylmuramoylalanine--D-glutamate ligase: murD (Pdca_42950).
* UDP-N-acetylmuramoyl-L-alanyl-gamma-D-glutamyl-L-lysine <=> UDPMurNAc(oyl-L-Ala-D-gamma-Glu-L-Lys-D-Ala-D-Ala). ATP + UDP-N-acetylmuramoyl-L-alanyl-gamma-D-glutamyl-L-lysine + D-Alanyl-D-alanine <=> ADP + Orthophosphate + UDPMurNAc(oyl-L-Ala-D-gamma-Glu-L-Lys-D-Ala-D-Ala) (R04573, EC 6.3.2.10). Catalysed by UDP-N-acetylmuramoyl-tripeptide--D-alanyl-D-alanine ligase: murF_1, murF_2, murF_3.
* UDPMurNAc(oyl-L-Ala-D-gamma-Glu-L-Lys-D-Ala-D-Ala) <=> MurAc(oyl-L-Ala-D-gamma-Glu-L-Lys-D-Ala-D-Ala)-diphospho-undecaprenol. UDPMurNAc(oyl-L-Ala-D-gamma-Glu-L-Lys-D-Ala-D-Ala) + di-trans,poly-cis-Undecaprenyl phosphate <=> UMP + MurAc(oyl-L-Ala-D-gamma-Glu-L-Lys-D-Ala-D-Ala)-diphospho-undecaprenol (R05629, EC 2.7.8.13). Catalysed by phospho-N-acetylmuramoyl-pentapeptide-transferase: mraY_1, mraY_2.
* XTP <=> Xanthosine 5'-phosphate. XTP + H2O <=> Xanthosine 5'-phosphate + Diphosphate (R02720, EC 3.6.1.66). Catalysed by XTP/dITP diphosphohydrolase: Pdca_14420.
* Pantetheine <=> Pantetheine 4'-phosphate. ATP + Pantetheine <=> ADP + Pantetheine 4'-phosphate (R02971, EC 2.7.1.33). Catalysed by type I pantothenate kinase: coaA; type III pantothenate kinase: coaX.
* UDP-N-acetylmuramoyl-L-alanine <=> UDP-N-acetylmuramate. ATP + UDP-N-acetylmuramate + L-Alanine <=> ADP + Orthophosphate + UDP-N-acetylmuramoyl-L-alanine (R03193, EC 6.3.2.8). Catalysed by UDP-N-acetylmuramate--alanine ligase: murC (Pdca_42920).
* O-Acetyl-L-homoserine <=> L-Cystathionine. O-Acetyl-L-homoserine + L-Cysteine <=> L-Cystathionine + Acetate (R03217, EC 2.5.1.48). Catalysed by cystathionine gamma-synthase: metB.
* 4-Trimethylammoniobutanal <=> 4-Trimethylammoniobutanoate. 4-Trimethylammoniobutanal + NAD+ + H2O <=> 4-Trimethylammoniobutanoate + NADH + H+ (R03283, EC 1.2.1.3). Catalysed by aldehyde dehydrogenase (NAD+): Pdca_05910, Pdca_20790, Pdca_29420, Pdca_37900, Pdca_38390, Pdca_39800, Pdca_47800, Pdca_50910, Pdca_50970, Pdca_52740.
* 4-Trimethylammoniobutanoate <=> Carnitine. 4-Trimethylammoniobutanoate + 2-Oxoglutarate + Oxygen <=> Carnitine + Succinate + CO2 (R02397, EC 1.14.11.1). Catalysed by gamma-butyrobetaine dioxygenase: Pdca_66260.
* 3-Hydroxyphenylacetate <=> 3,4-Dihydroxyphenylacetate. 3-Hydroxyphenylacetate + Oxygen + NADH + H+ <=> 3,4-Dihydroxyphenylacetate + NAD+ + H2O (R03299, EC 1.14.14.9). Catalysed by 4-hydroxyphenylacetate 3-monooxygenase: Pdca_13110; anthranilate 3-monooxygenase (FAD) / 4-hydroxyphenylacetate 3-monooxygenase: Pdca_66900.
* 2-Carboxy-2,5-dihydro-5-oxofuran-2-acetate <=> 3-Carboxy-cis,cis-muconate (R03307, EC 5.5.1.2). Catalysed by 3-carboxy-cis,cis-muconate cycloisomerase: pcaB (Pdca_43590).
* 3-Carboxy-cis,cis-muconate <=> 3,4-Dihydroxybenzoate. 3,4-Dihydroxybenzoate + Oxygen <=> 3-Carboxy-cis,cis-muconate (R01631, EC 1.13.11.3). Catalysed by protocatechuate 3,4-dioxygenase, alpha subunit: pcaG (Pdca_14750); protocatechuate 3,4-dioxygenase, beta subunit: pcaH_1 (Pdca_14740).
* 3-(2,3-Dihydroxyphenyl)propanoate <=> 2-Hydroxy-6-oxonona-2,4-diene-1,9-dioate. 3-(2,3-Dihydroxyphenyl)propanoate + Oxygen <=> 2-Hydroxy-6-oxonona-2,4-diene-1,9-dioate (R04376, EC 1.13.11.16). Catalysed by 2,3-dihydroxyphenylpropionate 1,2-dioxygenase: mhpB.
* 2-Carboxy-2,5-dihydro-5-oxofuran-2-acetate <=> 2-Oxo-2,3-dihydrofuran-5-acetate. 2-Carboxy-2,5-dihydro-5-oxofuran-2-acetate <=> 2-Oxo-2,3-dihydrofuran-5-acetate + CO2 (R03470, EC 4.1.1.44). Catalysed by 4-carboxymuconolactone decarboxylase: Pdca_14440, Pdca_63070.
* 3'-AMP <=> Adenosine. 3'-AMP + H2O <=> Adenosine + Orthophosphate (R01562, EC 3.1.3.6). Catalysed by 5'/3'-nucleotidase: surE.
* 3'-UMP <=> Uridine. 3'-UMP + H2O <=> Uridine + Orthophosphate (R01877, EC 3.1.3.6). Catalysed by 5'/3'-nucleotidase: surE.
* Cyanate <=> Carbamate. Cyanate + H+ + HCO3- <=> CO2 + Carbamate (R03546, EC 4.2.1.104). Catalysed by cyanate lyase: cynS (Pdca_50900).
* Carbamate <=> Carbamoyl phosphate. ATP + Carbamate <=> ADP + Carbamoyl phosphate (R01395, EC 2.7.2.2, 6.3.5.5). Catalysed by carbamate kinase: Pdca_02960, Pdca_54690; carbamoyl-phosphate synthase large subunit: carB, Pdca_53080; carbamoyl-phosphate synthase small subunit: Pdca_31470.
* D-Allose 6-phosphate <=> D-Allulose 6-phosphate (R09030, EC 5.3.1.6). Catalysed by ribose 5-phosphate isomerase B: derI1, Pdca_16300, Pdca_52500.
* L-Selenocysteine <=> L-Alanine + Hydrogen selenide. L-Selenocysteine + Reduced acceptor <=> Hydrogen selenide + L-Alanine + Acceptor (R03599, EC 4.4.1.16). Catalysed by cysteine desulfurase / selenocysteine lyase: Pdca_32100.
* 2-Dehydro-3-deoxy-L-fuconate <=> L-Fuconate. L-Fuconate <=> 2-Dehydro-3-deoxy-L-fuconate + H2O (R03688, EC 4.2.1.68). Catalysed by L-fuconate dehydratase: Pdca_26750.
* Aminoacetone <=> Methylglyoxal. Aminoacetone + H2O + Oxygen <=> Methylglyoxal + Ammonia + Hydrogen peroxide (R02529, EC 1.4.3.21). Catalysed by primary-amine oxidase: tynA.
* Phylloquinone <=> Phylloquinol. Phylloquinone + NADH + H+ <=> Phylloquinol + NAD+ (R03816, EC 1.6.5.2). Catalysed by NAD(P)H dehydrogenase (quinone): Pdca_38110; NAD(P)H dehydrogenase (quinone): wrbA_1, wrbA_2.
* Glutaminyl-tRNA <=> L-Glutamyl-tRNA(Gln). Glutaminyl-tRNA + L-Glutamate + Orthophosphate + ADP <=> L-Glutamyl-tRNA(Gln) + L-Glutamine + ATP + H2O (R03905, EC 6.3.5.7). Catalysed by aspartyl-tRNA(Asn)/glutamyl-tRNA(Gln) amidotransferase subunit A: Pdca_11460, Pdca_22240, gatA_1 (Pdca_45040), Pdca_45550, Pdca_66750; aspartyl-tRNA(Asn)/glutamyl-tRNA(Gln) amidotransferase subunit B: gatB (Pdca_53590); aspartyl-tRNA(Asn)/glutamyl-tRNA(Gln) amidotransferase subunit C: gatC (Pdca_53610).
* 3'-CMP <=> Cytidine. 3'-CMP + H2O <=> Cytidine + Orthophosphate (R02370, EC 3.1.3.6). Catalysed by 5'/3'-nucleotidase: surE.
* 2-Hydroxyglutarate <=> 2-Hydroxyglutaryl-CoA. Acetyl-CoA + 2-Hydroxyglutarate <=> Acetate + 2-Hydroxyglutaryl-CoA (R04000, EC 2.8.3.12). Catalysed by glutaconate CoA-transferase, subunit A: Pdca_65320; glutaconate CoA-transferase, subunit B: gctB (Pdca_65280).
* 3-Hydroxyisovaleryl-CoA <=> 3-Methylcrotonyl-CoA. 3-Hydroxyisovaleryl-CoA <=> 3-Methylcrotonyl-CoA + H2O (R04137, EC 4.2.1.17). Catalysed by enoyl-CoA hydratase: paaG_9, paaG_11, Pdca_61730; 3-hydroxyacyl-CoA dehydrogenase / enoyl-CoA hydratase / 3-hydroxybutyryl-CoA epimerase: fadB_1.
* (2S,3S)-3-Hydroxy-2-methylbutanoyl-CoA <=> 2-Methylacetoacetyl-CoA. (2S,3S)-3-Hydroxy-2-methylbutanoyl-CoA + NAD+ <=> 2-Methylacetoacetyl-CoA + NADH + H+ (R04203, EC 1.1.1.35). Catalysed by 3-hydroxyacyl-CoA dehydrogenase / enoyl-CoA hydratase / 3-hydroxybutyryl-CoA epimerase: fadB_1.
* (2S,3S)-3-Hydroxy-2-methylbutanoyl-CoA <=> 2-Methylbut-2-enoyl-CoA. (2S,3S)-3-Hydroxy-2-methylbutanoyl-CoA <=> 2-Methylbut-2-enoyl-CoA + H2O (R04204, EC 4.2.1.17). Catalysed by enoyl-CoA hydratase: paaG_9, paaG_11, Pdca_61730; 3-hydroxyacyl-CoA dehydrogenase / enoyl-CoA hydratase / 3-hydroxybutyryl-CoA epimerase: fadB_1.
* 2-Methylbut-2-enoyl-CoA <=> (S)-2-Methylbutanoyl-CoA. (S)-2-Methylbutanoyl-CoA + Acceptor <=> 2-Methylbut-2-enoyl-CoA + Reduced acceptor (R03172, EC 1.3.8.5, 1.3.8.7). Catalysed by acyl-CoA dehydrogenase: acd_2, fadE1, Pdca_32430, Pdca_33100, Pdca_37310, acd_3, Pdca_39310, Pdca_39740, Pdca_61230, Pdca_63110, acd_7; short-chain 2-methylacyl-CoA dehydrogenase: Pdca_64080.
* 4-Carboxy-4-hydroxy-2-oxoadipate <=> (1E)-4-Oxobut-1-ene-1,2,4-tricarboxylate. 4-Carboxy-4-hydroxy-2-oxoadipate <=> (1E)-4-Oxobut-1-ene-1,2,4-tricarboxylate + H2O (R04478, EC 4.2.1.83). Catalysed by 4-oxalmesaconate hydratase: fldW (Pdca_42190); 4-oxalomesaconate hydratase: Pdca_48080.
* 3-(3-Hydroxyphenyl)propanoic acid <=> 3-(2,3-Dihydroxyphenyl)propanoate. 3-(3-Hydroxyphenyl)propanoic acid + Oxygen + NADH + H+ <=> 3-(2,3-Dihydroxyphenyl)propanoate + H2O + NAD+ (R06786, EC 1.14.13.127). Catalysed by 3-(3-hydroxy-phenyl)propionate hydroxylase: Pdca_08570, Pdca_49090, Pdca_63050, Pdca_65380.
* Phenylpropanoate <=> cis-3-(Carboxy-ethyl)-3,5-cyclo-hexadiene-1,2-diol. Phenylpropanoate + Oxygen + NADH + H+ <=> cis-3-(Carboxy-ethyl)-3,5-cyclo-hexadiene-1,2-diol + NAD+ (R06782, EC 1.14.12.19). Catalysed by 3-phenylpropionate/trans-cinnamate dioxygenase ferredoxin reductase component: hcaD, Pdca_38410; 3-phenylpropionate/trans-cinnamate dioxygenase ferredoxin component: hcaC.
* 5-Hydroxyindoleacetaldehyde <=> 5-Hydroxyindoleacetate. 5-Hydroxyindoleacetaldehyde + NAD+ + H2O <=> 5-Hydroxyindoleacetate + H+ + NADH (R04903, EC 1.2.1.3). Catalysed by aldehyde dehydrogenase (NAD+): Pdca_05910, Pdca_20790, Pdca_29420, Pdca_37900, Pdca_38390, Pdca_39800, Pdca_47800, Pdca_50910, Pdca_50970, Pdca_52740.
* 5-Hydroxykynurenamine <=> 5-Hydroxykynurenine. 5-Hydroxykynurenamine + CO2 <=> 5-Hydroxykynurenine (R04909, EC 4.1.1.28). Catalysed by aromatic-L-amino-acid/L-tryptophan decarboxylase: Pdca_29360, Pdca_29860.
* Se-Methyl-L-selenocysteine <=> Methaneselenol. Se-Methyl-L-selenocysteine + H2O <=> Pyruvate + Ammonia + Methaneselenol (R09366, EC 4.4.1.1). Catalysed by cystathionine gamma-lyase: Pdca_53270.
* L-Selenocysteine <=> L-Selenocystathionine. O-Phosphorylhomoserine + L-Selenocysteine <=> L-Selenocystathionine + Orthophosphate (R04944, EC 2.5.1.48). Catalysed by cystathionine gamma-synthase: metB.
* L-Selenocystathionine <=> Selenohomocysteine. L-Selenocystathionine + H2O <=> Selenohomocysteine + Ammonia + Pyruvate (R04941, EC 4.4.1.13). Catalysed by cysteine-S-conjugate beta-lyase: Pdca_57100.
* Selenohomocysteine <=> L-Selenomethionine. Selenohomocysteine + 5-Methyltetrahydropteroyltri-L-glutamate <=> L-Selenomethionine + Tetrahydropteroyltri-L-glutamate (R09365, EC 2.1.1.13, 2.1.1.14). Catalysed by 5-methyltetrahydrofolate--homocysteine methyltransferase: metH; 5-methyltetrahydropteroyltriglutamate--homocysteine methyltransferase: metE_2, Pdca_49070, metE_3, Pdca_65160, Pdca_65530; methionine synthase / methylenetetrahydrofolate reductase (NADH): metF-2.
* L-Selenomethionine <=> Methaneselenol. L-Selenomethionine + H2O <=> Methaneselenol + Ammonia + 2-Oxobutanoate (R04770, EC 4.4.1.1). Catalysed by cystathionine gamma-lyase: Pdca_53270.
* L-Selenomethionine <=> Selenomethionyl-tRNA(Met). ATP + L-Selenomethionine + tRNA(Met) <=> AMP + Diphosphate + Selenomethionyl-tRNA(Met) (R04773, EC 6.1.1.10). Catalysed by methionyl-tRNA synthetase: metG (Pdca_09310).
* L-Selenocysteine <=> L-Selenocystathionine. O-Succinyl-L-homoserine + L-Selenocysteine <=> L-Selenocystathionine + Succinate (R04946, EC 2.5.1.48). Catalysed by cystathionine gamma-synthase: metB.
* Guanosine 3'-phosphate <=> Guanosine. Guanosine 3'-phosphate + H2O <=> Guanosine + Orthophosphate (R02148, EC 3.1.3.6). Catalysed by 5'/3'-nucleotidase: surE.
* Ethanol <=> Acetaldehyde. Ethanol + 2 Ferricytochrome c <=> 2 Ferrocytochrome c + Acetaldehyde + 2 H+ (R05198, EC 1.1.2.8). Catalysed by alcohol dehydrogenase (cytochrome c): Pdca_29050.
* trans-3-Chloroacrylic acid <=> trans-3-Chloroallyl aldehyde. trans-3-Chloroallyl aldehyde + H2O <=> trans-3-Chloroacrylic acid + 2 H+ (R05237, EC 1.2.1.3). Catalysed by aldehyde dehydrogenase (NAD+): Pdca_05910, Pdca_20790, Pdca_29420, Pdca_37900, Pdca_38390, Pdca_39800, Pdca_47800, Pdca_50910, Pdca_50970, Pdca_52740.
* trans-3-Chloroallyl aldehyde <=> trans-3-Chloro-2-propene-1-ol. trans-3-Chloro-2-propene-1-ol + NAD+ <=> trans-3-Chloroallyl aldehyde + NADH + H+ (R05233, EC 1.1.1.1). Catalysed by S-(hydroxymethyl)glutathione dehydrogenase / alcohol dehydrogenase: Pdca_29430, Pdca_39810; alcohol dehydrogenase, propanol-preferring: Pdca_27050, Pdca_39410.
* trans-3-Chloro-2-propene-1-ol <=> trans-1,3-Dichloropropene. trans-1,3-Dichloropropene + H2O <=> trans-3-Chloro-2-propene-1-ol + Hydrochloric acid (R05367, EC 3.8.1.5). Catalysed by haloalkane dehalogenase: dhaA (Pdca_50730).
* cis-3-Chloroacrylic acid <=> cis-3-Chloroallyl aldehyde. cis-3-Chloroallyl aldehyde + H2O <=> cis-3-Chloroacrylic acid + 2 H+ (R05238, EC 1.2.1.3). Catalysed by aldehyde dehydrogenase (NAD+): Pdca_05910, Pdca_20790, Pdca_29420, Pdca_37900, Pdca_38390, Pdca_39800, Pdca_47800, Pdca_50910, Pdca_50970, Pdca_52740.
* cis-3-Chloroallyl aldehyde <=> cis-3-Chloro-2-propene-1-ol. cis-3-Chloro-2-propene-1-ol + NAD+ <=> cis-3-Chloroallyl aldehyde + NADH + H+ (R05234, EC 1.1.1.1). Catalysed by S-(hydroxymethyl)glutathione dehydrogenase / alcohol dehydrogenase: Pdca_29430, Pdca_39810; alcohol dehydrogenase, propanol-preferring: Pdca_27050, Pdca_39410.
* cis-3-Chloro-2-propene-1-ol <=> cis-1,3-Dichloropropene. cis-1,3-Dichloropropene + H2O <=> cis-3-Chloro-2-propene-1-ol + Hydrochloric acid (R05368, EC 3.8.1.5). Catalysed by haloalkane dehalogenase: dhaA.
* Chloroacetic acid <=> Chloroacetaldehyde. Chloroacetaldehyde + NAD+ + H2O <=> Chloroacetic acid + NADH + H+ (R05286, EC 1.2.1.3). Catalysed by aldehyde dehydrogenase (NAD+): Pdca_05910, Pdca_20790, Pdca_29420, Pdca_37900, Pdca_38390, Pdca_39800, Pdca_47800, Pdca_50910, Pdca_50970, Pdca_52740.
* Chloroacetaldehyde <=> 2-Chloroethanol. 2-Chloroethanol + 2 Ferricytochrome c <=> Chloroacetaldehyde + 2 Ferrocytochrome c + 2 H+ (R05285, EC 1.1.2.8). Catalysed by alcohol dehydrogenase (cytochrome c): Pdca_29050.
* 2-Chloroethanol <=> 1,2-Dichloroethane. 1,2-Dichloroethane + H2O <=> 2-Chloroethanol + Hydrochloric acid (R05284, EC 3.8.1.5). Catalysed by haloalkane dehalogenase: dhaA.
* Chloroacetic acid <=> Glycolate. Chloroacetic acid + H2O <=> Glycolate + Hydrochloric acid (R05287, EC 3.8.1.2, 3.8.1.3). Catalysed by 2-haloacid dehalogenase: Pdca_08450; haloacetate dehalogenase: Pdca_03760, Pdca_14770, Pdca_47580.
* Adipyl-CoA <=> 5-Carboxy-2-pentenoyl-CoA. Adipyl-CoA + FAD <=> 5-Carboxy-2-pentenoyl-CoA + FADH2 (R06943, EC 1.3.99.-). Catalysed by acyl-CoA dehydrogenase: Pdca_24790.
* 2-Chloromaleylacetate <=> 2-Maleylacetate. 2-Chloromaleylacetate + NADH <=> 2-Maleylacetate + NAD+ + Cl- (R05355, EC 1.3.1.32). Catalysed by maleylacetate reductase: Pdca_03790, Pdca_45410.
* cis-2-Chloro-4-carboxymethylenebut-2-en-1,4-olide <=> 2-Chloromaleylacetate. cis-2-Chloro-4-carboxymethylenebut-2-en-1,4-olide + H2O <=> 2-Chloromaleylacetate (R05511, EC 3.1.1.45). Catalysed by carboxymethylenebutenolidase: Pdca_42270.
* 4-Chlorophenol <=> 4-Chlorocatechol. 4-Chlorophenol + Oxygen + NADPH + H+ <=> 4-Chlorocatechol + NADP+ + H2O (R05441, EC 1.14.13.20). Catalysed by 2,4-dichlorophenol 6-monooxygenase: Pdca_45420.
* 1-Carboxybiuret <=> Urea-1,3-dicarboxylate. 1-Carboxybiuret + H2O <=> Urea-1,3-dicarboxylate + Ammonia (R12333, EC 3.5.1.131). Catalysed by 1-carboxybiuret hydrolase: Pdca_03620.
* Cobalt-precorrin 3 <=> Cobalt-precorrin 4. Cobalt-precorrin 3 + S-Adenosyl-L-methionine <=> Cobalt-precorrin 4 + S-Adenosyl-L-homocysteine (R05809, EC 2.1.1.131). Catalysed by precorrin-2 C20-methyltransferase / precorrin-3B C17-methyltransferase: Pdca_27080.
* L-Allothreonine <=> Glycine. L-Allothreonine <=> Glycine + Acetaldehyde (R06171, EC 4.1.2.48). Catalysed by threonine aldolase: ltaA.
* (R,R)-Tartaric acid <=> 2-Hydroxy-3-oxosuccinate. (R,R)-Tartaric acid + NAD+ <=> 2-Hydroxy-3-oxosuccinate + NADH + H+ (R06180, EC 1.1.1.93). Catalysed by tartrate dehydrogenase/decarboxylase / D-malate dehydrogenase: Pdca_28430, ttuC.
* 4'-Hydroxyacetophenone <=> 4-Hydroxyphenyl acetate. 4'-Hydroxyacetophenone + NADPH + H+ + Oxygen <=> 4-Hydroxyphenyl acetate + NADP+ + H2O (R06892, EC 1.14.13.84). Catalysed by 4-hydroxyacetophenone monooxygenase: Pdca_05840.
* 4-Fluorocatechol <=> 3-Fluoro-cis,cis-muconate. 4-Fluorocatechol + Oxygen <=> 3-Fluoro-cis,cis-muconate (R08115, EC 1.13.11.1). Catalysed by catechol 1,2-dioxygenase: catA_2.
* 3-Fluoro-cis,cis-muconate <=> 4-Fluoromuconolactone (R08116, EC 5.5.1.1). Catalysed by muconate cycloisomerase: Pdca_13090.
* 4-Fluoromuconolactone <=> 2-Maleylacetate. 4-Fluoromuconolactone + H2O <=> 2-Maleylacetate + Hydrofluoric acid (R08121, EC 3.1.1.45). Catalysed by carboxymethylenebutenolidase: Pdca_42270.
* 1D-chiro-Inositol <=> 1-Keto-D-chiro-inositol. 1D-chiro-Inositol + NAD+ <=> 1-Keto-D-chiro-inositol + NADH + H+ (R09951, EC 1.1.1.369). Catalysed by myo-inositol 2-dehydrogenase / D-chiro-inositol 1-dehydrogenase: Pdca_44890.
* Linamarin <=> Acetone cyanohydrin. Linamarin + H2O <=> Acetone cyanohydrin + beta-D-Glucose (R10040, EC 3.2.1.21). Catalysed by beta-glucosidase: Pdca_52570.
* Biotin sulfoxide <=> Biotin. Biotin sulfoxide + NADPH + H+ <=> Biotin + NADP+ + H2O (R10127, EC 1.-.-.-). Catalysed by biotin/methionine sulfoxide reductase: bisC (Pdca_36140).
* 2-Furoate <=> 2-Furoyl-CoA. ATP + 2-Furoate + CoA <=> AMP + Diphosphate + 2-Furoyl-CoA (R02986, EC 6.2.1.31). Catalysed by 2-furoate---CoA ligase: Pdca_67720.
* 2-Furoyl-CoA <=> S-(5-Hydroxy-2-furoyl)-CoA. 2-Furoyl-CoA + Acceptor + H2O <=> S-(5-Hydroxy-2-furoyl)-CoA + Reduced acceptor (R02987, EC 1.3.99.8). Catalysed by 2-furoyl-CoA dehydrogenase large subunit: cutL_4 (Pdca_67730); 2-furoyl-CoA dehydrogenase FAD binding subunit: Pdca_02880, Pdca_13730, Pdca_67750.
* 2-Oxoglutaryl-CoA <=> 2-Oxoglutarate. 2-Oxoglutaryl-CoA + H2O <=> 2-Oxoglutarate + CoA (R10210). Catalysed by 2-oxoglutaroyl-CoA hydrolase: Pdca_67740.
* Propane <=> Propan-2-ol. Propane + NADH + H+ + Oxygen <=> Propan-2-ol + NAD+ + H2O (R10702, EC 1.14.13.227). Catalysed by propane 2-monooxygenase large subunit: Pdca_07470; propane 2-monooxygenase small subunit: Pdca_07490; propane monooxygenase reductase component: ascD (Pdca_07480); propane monooxygenase coupling protein: Pdca_07500.
* Propan-2-ol <=> Acetone. Propan-2-ol + NAD+ <=> Acetone + NADH + H+ (R10703, EC 1.1.1.-). Catalysed by alcohol dehydrogenase: Pdca_47130, Pdca_49350; NAD+-dependent secondary alcohol dehydrogenase Adh1: adh_1 (Pdca_00800).
* (S)-2-Aminobutanoate <=> 2-Oxobutanoate. (S)-2-Aminobutanoate + 2-Oxoglutarate <=> 2-Oxobutanoate + L-Glutamate (R10991, EC 2.6.1.42). Catalysed by branched-chain amino acid aminotransferase: Pdca_24680.
* (S)-2-Aminobutanoate <=> gamma-L-Glutamyl-L-2-aminobutyrate. ATP + L-Glutamate + (S)-2-Aminobutanoate <=> ADP + Orthophosphate + gamma-L-Glutamyl-L-2-aminobutyrate (R10993, EC 6.3.2.2). Catalysed by glutamate---cysteine ligase: Pdca_32220.
* Bilirubin <=> Biliverdin. Bilirubin + Oxidised coenzyme F420-(gamma-Glu)n <=> Biliverdin + Reduced coenzyme F420-(gamma-Glu)n (R12481, EC 1.3.98.-). Catalysed by F420H(2)-dependent biliverdin reductase: Pdca_14900.
* Daidzin <=> Daidzein. Daidzin + H2O <=> Daidzein + beta-D-Glucose (R13051, EC 3.2.1.21). Catalysed by beta-glucosidase: Pdca_52570.
* Acyl-[acyl-carrier protein] + Malonyl-[acyl-carrier protein] <=> 3-Oxoacyl-[acyl-carrier protein] + CO2 + Acyl-carrier protein (R02768, EC 2.3.1.179). Catalysed by 3-oxoacyl-[acyl-carrier-protein] synthase II: fabF.
* 1,3,4,6-Tetrachloro-1,4-cyclohexadiene + H2O <=> 2,4,5-Trichloro-2,5-cyclohexadiene-1-ol + Hydrochloric acid (R05369, EC 3.8.1.5). Catalysed by haloalkane dehalogenase: dhaA.
* 2,4,5-Trichloro-2,5-cyclohexadiene-1-ol + H2O <=> 2,5-Dichloro-2,5-cyclohexadiene-1,4-diol + Hydrochloric acid (R05370, EC 3.8.1.5). Catalysed by haloalkane dehalogenase: dhaA.

Other genes on the map
* desC_1 (Pdca_10880): stearoyl-CoA desaturase [K00507; EC 1.14.19.1]
* desC_2 (Pdca_36610): stearoyl-CoA desaturase [K00507; EC 1.14.19.1]
* desC_3 (Pdca_55770): stearoyl-CoA desaturase [K00507; EC 1.14.19.1]
* atpB (Pdca_55100): ATP synthase subunit a [K02108]
* atpF (Pdca_55080): ATP synthase subunit b [K02109]
* atpE (Pdca_55090): F-type H+-transporting ATPase subunit c [K02110]
* atpA (Pdca_55060): ATP synthase subunit alpha [K02111; EC 7.1.2.2, 7.2.2.1]
* atpD (Pdca_55040): ATP synthase subunit beta [K02112; EC 7.1.2.2, 7.2.2.1]
* Pdca_55070: hypothetical protein [K02113]
* atpC (Pdca_55030): ATP synthase epsilon chain [K02114]
* atpG (Pdca_55050): ATP synthase gamma chain [K02115]
* coxA (Pdca_14030): cytochrome c oxidase subunit 1 [K02274; EC 7.1.1.9]
* coxB (Pdca_24770): cytochrome c oxidase subunit II [K02275; EC 7.1.1.9]
* Pdca_43450: putative cytochrome c oxidase subunit III [K02276; EC 7.1.1.9]
* nagB (Pdca_18440): glucosamine-6-phosphate deaminase [K02564; EC 3.5.99.6]
* ftsI (Pdca_42990): cell division protein FtsI [K03587; EC 3.4.16.4]
* Pdca_13140: pyridine nucleotide-disulfide oxidoreductase [K03885; EC 1.6.5.9]
* Pdca_15160: putative NADH dehydrogenase (NDH) [K03885; EC 1.6.5.9]
* Pdca_64530: dehydrogenase [K03885; EC 1.6.5.9]
* qcrC (Pdca_43440): ubiquinol-cytochrome [K03889; EC 7.1.1.8]
* qcrA (Pdca_43430): ubiquinol-cytochrome c reductase iron-sulfur subunit [K03890; EC 7.1.1.8]
* qcrB (Pdca_43420): ubiquinol-cytochrome c reductase cytochrome b subunit [K03891; EC 7.1.1.8]
* pbpA (Pdca_00640): penicillin-binding protein [K05364]
* Pdca_57190: hypothetical protein [K07258; EC 3.4.16.4]
* Pdca_63870: hypothetical protein [K07259; EC 3.4.16.4, 3.4.21.-]
* Pdca_23620: lysine/ornithine N-monooxygenase [K10531; EC 1.14.13.195, 1.14.13.196]
* Pdca_01660: hypothetical protein [K13686; EC 2.4.2.46]
* gcvT_2 (Pdca_48160): glycine cleavage system protein T [K15066; EC 2.1.1.341]
* Pdca_48340: fatty acid desaturase [K22769; EC 1.14.19.-]
* Pdca_48350: oxidoreductase [K22770]
* Pdca_24780: cytochrome c oxidase polypeptide 4 [K27109; EC 7.1.1.9]

Modules complete in this genome
* Valine/isoleucine biosynthesis, pyruvate => valine / 2-oxobutanoate => isoleucine (M00019)
* Serine biosynthesis, glycerate-3P => serine (M00020)
* GABA (gamma-Aminobutyrate) shunt (M00027)
* C10-C20 isoprenoid biosynthesis, bacteria (M00364)
* C10-C20 isoprenoid biosynthesis, archaea (M00365)
* Histidine biosynthesis, PRPP => histidine (M00026)
* Ornithine biosynthesis, glutamate => ornithine (M00028)
* De novo purine biosynthesis, PRPP + glutamine => IMP (M00048)
* Adenine ribonucleotide biosynthesis, IMP => ADP,ATP (M00049)
* Guanine ribonucleotide biosynthesis, IMP => GDP,GTP (M00050)
* Pyrimidine ribonucleotide biosynthesis, UMP => UDP/UTP,CDP/CTP (M00052)
* Polyamine biosynthesis, arginine => ornithine => putrescine (M00134)
* Ectoine biosynthesis, aspartate => ectoine (M00033)
* Deoxyribonucleotide biosynthesis, ADP/GDP/CDP/UDP => dATP/dGTP/dCTP/dUTP (M00053)
* beta-Oxidation, acyl-CoA synthesis (M00086)
* Cysteine biosynthesis, homocysteine + serine => cysteine (M00338)
* NADH:quinone oxidoreductase, prokaryotes (M00144)
* Citrate cycle, first carbon oxidation, oxaloacetate => 2-oxoglutarate (M00010)
* Citrate cycle, second carbon oxidation, 2-oxoglutarate => oxaloacetate (M00011)
* Glyoxylate cycle (M00012)
* Glycolysis, core module involving three-carbon compounds (M00002)
* Gluconeogenesis, oxaloacetate => fructose-6P (M00003)
* PRPP biosynthesis, ribose-5P => PRPP (M00005)
* Glycolysis (Embden-Meyerhof pathway), glucose => pyruvate (M00001)
* NAD biosynthesis, aspartate => quinolinate => NAD (M00115)
* Pantothenate biosynthesis, valine/L-aspartate => pantothenate (M00119)
* Pentose phosphate pathway, non-oxidative phase, fructose-6P => ribose-5P (M00007)
* Citrate cycle (TCA cycle, Krebs cycle) (M00009)
* Proline biosynthesis, glutamate => proline (M00015)
* Lysine biosynthesis, succinyl-DAP pathway, aspartate => lysine (M00016)
* Methionine biosynthesis, aspartate => homoserine => methionine (M00017)
* Threonine biosynthesis, aspartate => homoserine => threonine (M00018)
* Coenzyme A biosynthesis, pantothenate => CoA (M00120)
* Biotin biosynthesis, pimeloyl-ACP/CoA => biotin (M00123)
* C5 isoprenoid biosynthesis, non-mevalonate pathway (M00096)
* Lycopene biosynthesis, geranylgeranyl-PP => lycopene (M00097)
* Propanoyl-CoA metabolism, propanoyl-CoA => succinyl-CoA (M00741)
* Trans-cinnamate degradation, trans-cinnamate => acetyl-CoA (M00545)
* Cytochrome bc1 complex respiratory unit (M00151)
* Cytochrome c oxidase, prokaryotes (M00155)
* UDP-Glc biosynthesis, Glc => UDP-Glc (M00549)
* Betaine biosynthesis, choline => betaine (M00555)
* Glycine cleavage system (M00621)
* Galactose degradation, Leloir pathway, galactose => alpha-D-glucose-1P (M00632)
* UDP-Gal biosynthesis, Gal => UDP-Gal (M00554)
* Catechol ortho-cleavage, catechol => 3-oxoadipate (M00568)
* Isoleucine biosynthesis, threonine => 2-oxobutanoate => isoleucine (M00570)
* F-type ATPase, prokaryotes and chloroplasts (M00157)
* Leucine biosynthesis, 2-oxoisovalerate => 2-oxoisocaproate (M00432)
* CAM (Crassulacean acid metabolism), dark (M00168)
* Pyruvate oxidation, pyruvate => acetyl-CoA (M00307)
* beta-Oxidation (M00087)
* Phosphatidylcholine (PC) biosynthesis, PE => PC (M00091)
* Phosphatidylethanolamine (PE) biosynthesis, PA => PS => PE (M00093)
* Reductive pentose phosphate cycle (Calvin cycle) (M00165)
* Arginine biosynthesis, ornithine => arginine (M00844)
* Siroheme biosynthesis, glutamyl-tRNA => siroheme (M00846)
* dTDP-L-Rha biosynthesis, Glc-1P => dTDP-L-Rha (M00793)
* Glycogen biosynthesis, glucose-1P => glycogen/starch (M00854)
* Lipoic acid biosynthesis, plants and bacteria, octanoyl-ACP => dihydrolipoyl-E2/H (M00881)
* Pyrimidine deoxyribonucleotide biosynthesis, UDP => dTTP (M00938)
* Proline degradation, proline => glutamate (M00970)
* Heme biosynthesis, bacteria, glutamyl-tRNA => coproporphyrin III => heme (M00926)
* UDP-GlcNAc biosynthesis, prokaryotes, Fru-6P => UDP-GlcNAc (M00909)
* Adenine ribonucleotide degradation, AMP => Urate (M00958)
* Pyridoxal phosphate biosynthesis, R5P + glyceraldehyde-3P + glutamine => pyridoxal-P (M00916)
* UDP-MurNAc biosynthesis, Fru-6P => UDP-MurNAc (M00995)
* Ornithine-ammonia cycle (M00978)
* Galactofuranan biosynthesis, decaprenyl phosphate + UDP-GlcNAc (+ dTDP-Rha/UDP-Galf) => GL-5 (M00888)
* UDP-Galf biosynthesis, UDP-Glc => UDP-Galf (M01004)
* Methylcitrate cycle (M00982)
* GDP-Man biosynthesis, Fru-6P => GDP-Man (M01000)
